De Novo Triacylglycerol Biosynthesis TG(a-25:0/a-21:0/a-17:0) (PW164988)

Organism: Bos taurus
Category: Metabolic
Propagated by homology from PW040118

Summary
A triglyceride (TG, triacylglycerol, TAG, or triacylglyceride) is an ester derived from glycerol and three fatty acids. Triglycerides are the main constituents of body fat in humans and other animals, as well as vegetable fat. They are also present in the blood to enable the bidirectional transference of adipose fat and blood glucose from the liver, and are a major component of human skin oils. (Wikipedia) De novo biosynthesis of triglycerides is also known as the phosphatidic acid pathway, and it is mainly associated with the liver and adipose tissue. All membrane-localized enzymes are coloured dark green in the image. First, dihydroxyacetone phosphate (or glycerone phosphate) from glycolysis is used by the cytosolic enzyme glycerol-3-phosphate dehydrogenase [NAD(+)] to synthesize sn-glycerol 3-phosphate. Second, the mitochondrial outer membrane enzyme glycerol-3-phosphate acyltransferase esterifies an acyl-group to the sn-1 position of sn-glycerol 3-phosphate to form 1-acyl-sn-glycerol 3-phosphate (lysophosphatidic acid or LPA). The next three steps are localized to the endoplasmic reticulum membrane. The enzyme 1-acyl-sn-glycerol-3-phosphate acyltransferase converts LPA into phosphatidic acid (1,2-diacyl-sn-glycerol 3-phosphate) by esterifying an acyl-group to the sn-2 position of the glycerol backbone. Next, magnesium-dependent phosphatidate phosphatase catalyzes the conversion of phosphatidic acid into diacylglycerol. Last, the enzyme diacylglycerol O-acyltransferase synthesizes triacylglycerol from diacylglycerol and a fatty acyl-CoA.

Reactions among these elements
1. Dihydroxyacetone phosphate + NADH => Glycerol 3-phosphate + NAD; catalyst: Glycerol-3-phosphate dehydrogenase [NAD(+)], cytoplasmic (GPD1)
2. Anteisopentacosanoyl-CoA + Glycerol 3-phosphate => Coenzyme A + LysoPA(a-25:0/0:0); catalyst: Glycerol-3-phosphate acyltransferase (GNPAT)
3. LysoPA(a-25:0/0:0) + Anteisoheneicosanoyl-CoA => Coenzyme A + PA(a-25:0/a-21:0); catalyst: 1-Acyl-sn-glycerol-3-phosphate acyltransferase
4. PA(a-25:0/a-21:0) + Water => DG(a-25:0/a-21:0/0:0) + Phosphate; catalyst: Phosphatidate phosphatase
5. DG(a-25:0/a-21:0/0:0) + Anteisoheptadecanoyl-CoA => TG(a-25:0/a-21:0/a-17:0) + Coenzyme A; catalyst: Diacylglycerol O-acyltransferase

Proteins
Glycerol-3-phosphate dehydrogenase [NAD(+)], cytoplasmic (GPD1, Q5EA88)

Metabolites
Anteisoheneicosanoyl-CoA; Anteisoheptadecanoyl-CoA; Anteisopentacosanoyl-CoA; Coenzyme A; DG(a-25:0/a-21:0/0:0); Dihydroxyacetone phosphate; Glycerol 3-phosphate; Hydrogen Ion; LysoPA(a-25:0/0:0); NAD; NADH; PA(a-25:0/a-21:0); Phosphate; TG(a-25:0/a-21:0/a-17:0); Water